One subsystem of GCF_902166105.1 (pascalaldo/bigg_models_data), a genome-scale metabolic model of an organism or community that the file does not name: 7 reactions and 17 genes.
The model file names no subsystems; reactions are grouped by the subsystem or pathway that their identifiers have in BiGG, VMH, KEGG or MetaCyc, so a group may be only a fragment of its pathway.

1. ATP synthase (four protons for one ATP) (periplasm), EC 3.6.3.14
   ADP [cytosol] + 4 H+ [periplasm] + Phosphate [cytosol] <-> ATP [cytosol] + H2O [cytosol] + 3 H+ [cytosol]
   Genes: CLOINNGCF_902166105_09960 or (CLOINNGCF_902166105_09955 and CLOINNGCF_902166105_09960)

2. Calcium transport via ABC system, EC 3.6.3.8
   ATP [cytosol] + Calcium [extracellular space] + H2O [cytosol] -> ADP [cytosol] + Calcium [cytosol] + H+ [cytosol] + Phosphate [cytosol]
   Genes: CLOINNGCF_902166105_07910 or CLOINNGCF_902166105_08820

3. Nitrite Reductase (NADH), EC 1.7.1.15, 1.7.1.4
   5 H+ + 3 Nicotinamide adenine dinucleotide - reduced + Nitrite -> 2 H2O + 3 Nicotinamide adenine dinucleotide + Ammonium  (cytosol)
   Genes: CLOINNGCF_902166105_00630 or CLOINNGCF_902166105_01730

4. Quinol monooxygenase (Ubiquinol-8)
   2 O2 + Ubiquinol-8 -> 2 H+ + 2 Superoxide anion + Ubiquinone-8  (cytosol)

5. Thioredoxin reductase (NADPH), EC 1.6.4.5, 1.8.1.9
   H+ + Nicotinamide adenine dinucleotide phosphate - reduced + Oxidized thioredoxin -> Nicotinamide adenine dinucleotide phosphate + Reduced thioredoxin  (cytosol)
   Genes: CLOINNGCF_902166105_01150 or CLOINNGCF_902166105_03450 or CLOINNGCF_902166105_03455 or CLOINNGCF_902166105_05430 or CLOINNGCF_902166105_08320 or CLOINNGCF_902166105_09000 or CLOINNGCF_902166105_19710 or CLOINNGCF_902166105_19715 or CLOINNGCF_902166105_20390

6. Cytochrome oxidase bd (menaquinol-8: 2 protons) (periplasm)
   2 H+ [cytosol] + Menaquinol 8 [cytosol] + 0.5 O2 [cytosol] -> H2O [cytosol] + 2 H+ [periplasm] + Menaquinone 8 [cytosol]
   Genes: CLOINNGCF_902166105_09695

7. NADPH Quinone Reductase (Menaquinone-8)
   H+ + Menaquinone 8 + Nicotinamide adenine dinucleotide phosphate - reduced -> Menaquinol 8 + Nicotinamide adenine dinucleotide phosphate  (cytosol)
   Genes: CLOINNGCF_902166105_06475

Genes: CLOINNGCF_902166105_09960, CLOINNGCF_902166105_09955, CLOINNGCF_902166105_07910, CLOINNGCF_902166105_08820, CLOINNGCF_902166105_09695, CLOINNGCF_902166105_06475, CLOINNGCF_902166105_00630, CLOINNGCF_902166105_01730, CLOINNGCF_902166105_01150, CLOINNGCF_902166105_03450, CLOINNGCF_902166105_03455, CLOINNGCF_902166105_05430, CLOINNGCF_902166105_08320, CLOINNGCF_902166105_09000, CLOINNGCF_902166105_19710, CLOINNGCF_902166105_19715, CLOINNGCF_902166105_20390

Subsystem: Oxidative Phosphorylation